One subsystem of nl1_transposed_filled_constrained (YahyaFarooqi/AntiGEM), a genome-scale metabolic model of Bacillus subtilis subsp. subtilis str. 168: 3 reactions and 3 genes.
The model file names no subsystems; reactions are grouped by the subsystem or pathway that their identifiers have in BiGG, VMH, KEGG or MetaCyc, so a group may be only a fragment of its pathway.

1. Ribose-5-phosphate isomerase, EC 5.3.1.6
   Alpha-D-Ribose 5-phosphate ⇌ D-Ribulose 5-phosphate  (cytosol)
   Genes: rpiB [BSU36920]
   MetaNetX MNXR104084

2. Ribulose 5-phosphate 3-epimerase, EC 5.1.3.1
   D-Ribulose 5-phosphate ⇌ D-Xylulose 5-phosphate  (cytosol)
   Genes: rpe [BSU15790]
   Rhea 13677, 13680; KEGG R01529; MetaNetX MNXR104083

3. Transketolase, EC 2.2.1.1
   D-Erythrose 4-phosphate + D-Xylulose 5-phosphate ⇌ D-Fructose 6-phosphate + Glyceraldehyde 3-phosphate  (cytosol)
   Genes: tktA [BSU17890]
   Rhea 27627, 27628; KEGG R01830; MetaNetX MNXR104869

Genes: rpe, rpiB, tktA

Subsystem: Pentose phosphate pathway